Caprolactam degradation in Streptococcus suis (strain SC84)
Subsystem of Path2Models BMID000000140899, a genome-scale metabolic model of Streptococcus suis (strain SC84). It holds 1 reaction.
The model assigns no subsystems; reactions are grouped by the KEGG pathway of their KEGG reaction, so a group may be only a fragment of its pathway. Arrows are two-way because the pipeline did not curate directions.

- H(+) + NADH(2-) + 3-oxoadipyl-CoA(5-) ⇌ 3-hydroxyadipyl-CoA + NAD(+) in the intracellular. (S)-3-hydroxyacyl-CoA:NAD+ oxidoreductase (EC 1.1.1.157, 1.1.1.35), no gene assigned. KEGG R06941.